Pathway: Fatty acid metabolism - Pseudomonas monsensis
KEGG pathway pmoe01212
Organism: Pseudomonas monsensis (Prokaryotes > Bacteria > other Gammaproteobacteria > Pseudomonas)
Derived from the reference map by orthology, which does not show that the pathway is active here.
Class: Pathway map

[Fatty acid biosynthesis, elongation (module M00083, complete in this genome)]
(1) Acetyl-[acyl-carrier protein] + Malonyl-[acyl-carrier protein] => Acetoacetyl-[acp]. Acetyl-[acyl-carrier protein] + Malonyl-[acyl-carrier protein] <=> Acetoacetyl-[acp] + CO2 + Acyl-carrier protein (R04355, EC 2.3.1.179, 2.3.1.41). Catalysed by 3-oxoacyl-[acyl-carrier-protein] synthase I: fabB (HV782_021515); 3-oxoacyl-[acyl-carrier-protein] synthase II: HV782_004555, fabF (HV782_020625), fabF (HV782_021190).
(2) Acetoacetyl-[acp] => (3R)-3-Hydroxybutanoyl-[acyl-carrier protein]. (3R)-3-Hydroxybutanoyl-[acyl-carrier protein] + NADP+ <=> Acetoacetyl-[acp] + NADPH + H+ (R04533, EC 1.1.1.100). Catalysed by 3-oxoacyl-[acyl-carrier protein] reductase: HV782_004270, HV782_004570, HV782_009940, HV782_014665, HV782_015045, fabG (HV782_021200), HV782_023050.
(3) (3R)-3-Hydroxybutanoyl-[acyl-carrier protein] => But-2-enoyl-[acyl-carrier protein]. (3R)-3-Hydroxybutanoyl-[acyl-carrier protein] <=> But-2-enoyl-[acyl-carrier protein] + H2O (R04428, EC 4.2.1.59). Catalysed by 3-hydroxyacyl-[acyl-carrier protein] dehydratase / trans-2-decenoyl-[acyl-carrier protein] isomerase: fabA (HV782_021510); 3-hydroxyacyl-[acyl-carrier-protein] dehydratase: fabZ (HV782_006630).
(4) But-2-enoyl-[acyl-carrier protein] => Butyryl-[acp]. Butyryl-[acp] + NAD+ <=> But-2-enoyl-[acyl-carrier protein] + NADH + H+ (R04429, EC 1.3.1.9). Catalysed by enoyl-[acyl-carrier protein] reductase I: HV782_017435. Alternatively: Butyryl-[acp] + NADP+ <=> But-2-enoyl-[acyl-carrier protein] + NADPH + H+ (R04430, EC 1.3.1.10). Catalysed by enoyl-[acyl-carrier protein] reductase I: HV782_017435.
(5) Butyryl-[acp] + Malonyl-[acyl-carrier protein] => 3-Oxohexanoyl-[acp]. Butyryl-[acp] + Malonyl-[acyl-carrier protein] <=> 3-Oxohexanoyl-[acp] + CO2 + Acyl-carrier protein (R04952, EC 2.3.1.179, 2.3.1.41). Catalysed by 3-oxoacyl-[acyl-carrier-protein] synthase I: fabB; 3-oxoacyl-[acyl-carrier-protein] synthase II: HV782_004555, fabF.
(6) 3-Oxohexanoyl-[acp] => (3R)-3-Hydroxyhexanoyl-[acyl-carrier protein]. (3R)-3-Hydroxyhexanoyl-[acyl-carrier protein] + NADP+ <=> 3-Oxohexanoyl-[acp] + NADPH + H+ (R04953, EC 1.1.1.100). Catalysed by 3-oxoacyl-[acyl-carrier protein] reductase: HV782_004270, HV782_004570, HV782_009940, HV782_014665, HV782_015045, fabG, HV782_023050.
(7) (3R)-3-Hydroxyhexanoyl-[acyl-carrier protein] => trans-Hex-2-enoyl-[acp]. (3R)-3-Hydroxyhexanoyl-[acyl-carrier protein] <=> trans-Hex-2-enoyl-[acp] + H2O (R04954, EC 4.2.1.59). Catalysed by 3-hydroxyacyl-[acyl-carrier protein] dehydratase / trans-2-decenoyl-[acyl-carrier protein] isomerase: fabA; 3-hydroxyacyl-[acyl-carrier-protein] dehydratase: fabZ.
(8) trans-Hex-2-enoyl-[acp] => Hexanoyl-[acp]. Hexanoyl-[acp] + NAD+ <=> trans-Hex-2-enoyl-[acp] + NADH + H+ (R04955, EC 1.3.1.9). Catalysed by enoyl-[acyl-carrier protein] reductase I: HV782_017435. Alternatively: Hexanoyl-[acp] + NADP+ <=> trans-Hex-2-enoyl-[acp] + NADPH + H+ (R04956, EC 1.3.1.10). Catalysed by enoyl-[acyl-carrier protein] reductase I: HV782_017435.
(9) Hexanoyl-[acp] + Malonyl-[acyl-carrier protein] => 3-Oxooctanoyl-[acp]. Hexanoyl-[acp] + Malonyl-[acyl-carrier protein] <=> 3-Oxooctanoyl-[acp] + CO2 + Acyl-carrier protein (R04957, EC 2.3.1.179, 2.3.1.41). Catalysed by 3-oxoacyl-[acyl-carrier-protein] synthase I: fabB; 3-oxoacyl-[acyl-carrier-protein] synthase II: HV782_004555, fabF.
(10) 3-Oxooctanoyl-[acp] => (3R)-3-Hydroxyoctanoyl-[acyl-carrier protein]. (3R)-3-Hydroxyoctanoyl-[acyl-carrier protein] + NADP+ <=> 3-Oxooctanoyl-[acp] + NADPH + H+ (R04536, EC 1.1.1.100). Catalysed by 3-oxoacyl-[acyl-carrier protein] reductase: HV782_004270, HV782_004570, HV782_009940, HV782_014665, HV782_015045, fabG, HV782_023050.
(11) (3R)-3-Hydroxyoctanoyl-[acyl-carrier protein] => trans-Oct-2-enoyl-[acp]. (3R)-3-Hydroxyoctanoyl-[acyl-carrier protein] <=> trans-Oct-2-enoyl-[acp] + H2O (R04537, EC 4.2.1.59). Catalysed by 3-hydroxyacyl-[acyl-carrier protein] dehydratase / trans-2-decenoyl-[acyl-carrier protein] isomerase: fabA; 3-hydroxyacyl-[acyl-carrier-protein] dehydratase: fabZ.
(12) trans-Oct-2-enoyl-[acp] => Octanoyl-[acp]. Octanoyl-[acp] + NAD+ <=> trans-Oct-2-enoyl-[acp] + NADH + H+ (R04958, EC 1.3.1.9). Catalysed by enoyl-[acyl-carrier protein] reductase I: HV782_017435. Alternatively: Octanoyl-[acp] + NADP+ <=> trans-Oct-2-enoyl-[acp] + NADPH + H+ (R04959, EC 1.3.1.10). Catalysed by enoyl-[acyl-carrier protein] reductase I: HV782_017435.
(13) Octanoyl-[acp] + Malonyl-[acyl-carrier protein] => 3-Oxodecanoyl-[acp]. Octanoyl-[acp] + Malonyl-[acyl-carrier protein] <=> 3-Oxodecanoyl-[acp] + CO2 + Acyl-carrier protein (R04960, EC 2.3.1.179, 2.3.1.41). Catalysed by 3-oxoacyl-[acyl-carrier-protein] synthase I: fabB; 3-oxoacyl-[acyl-carrier-protein] synthase II: HV782_004555, fabF.
(14) 3-Oxodecanoyl-[acp] => (3R)-3-Hydroxydecanoyl-[acyl-carrier protein]. (3R)-3-Hydroxydecanoyl-[acyl-carrier protein] + NADP+ <=> 3-Oxodecanoyl-[acp] + NADPH (R04534, EC 1.1.1.100). Catalysed by 3-oxoacyl-[acyl-carrier protein] reductase: HV782_004270, HV782_004570, HV782_009940, HV782_014665, HV782_015045, fabG, HV782_023050.
(15) (3R)-3-Hydroxydecanoyl-[acyl-carrier protein] => trans-Dec-2-enoyl-[acp]. (3R)-3-Hydroxydecanoyl-[acyl-carrier protein] <=> trans-Dec-2-enoyl-[acp] + H2O (R04535, EC 4.2.1.59). Catalysed by 3-hydroxyacyl-[acyl-carrier protein] dehydratase / trans-2-decenoyl-[acyl-carrier protein] isomerase: fabA; 3-hydroxyacyl-[acyl-carrier-protein] dehydratase: fabZ.
(16) trans-Dec-2-enoyl-[acp] => Decanoyl-[acp]. Decanoyl-[acp] + NAD+ <=> trans-Dec-2-enoyl-[acp] + NADH + H+ (R04961, EC 1.3.1.9). Catalysed by enoyl-[acyl-carrier protein] reductase I: HV782_017435. Alternatively: Decanoyl-[acp] + NADP+ <=> trans-Dec-2-enoyl-[acp] + NADPH + H+ (R04962, EC 1.3.1.10). Catalysed by enoyl-[acyl-carrier protein] reductase I: HV782_017435.
(17) Decanoyl-[acp] + Malonyl-[acyl-carrier protein] => 3-Oxododecanoyl-[acp]. Decanoyl-[acp] + Malonyl-[acyl-carrier protein] <=> 3-Oxododecanoyl-[acp] + CO2 + Acyl-carrier protein (R04963, EC 2.3.1.179, 2.3.1.41). Catalysed by 3-oxoacyl-[acyl-carrier-protein] synthase I: fabB; 3-oxoacyl-[acyl-carrier-protein] synthase II: HV782_004555, fabF.
(18) 3-Oxododecanoyl-[acp] => (3R)-3-Hydroxydodecanoyl-[acyl-carrier protein]. (3R)-3-Hydroxydodecanoyl-[acyl-carrier protein] + NADP+ <=> 3-Oxododecanoyl-[acp] + NADPH + H+ (R04964, EC 1.1.1.100). Catalysed by 3-oxoacyl-[acyl-carrier protein] reductase: HV782_004270, HV782_004570, HV782_009940, HV782_014665, HV782_015045, fabG, HV782_023050.
(19) (3R)-3-Hydroxydodecanoyl-[acyl-carrier protein] => trans-Dodec-2-enoyl-[acp]. (3R)-3-Hydroxydodecanoyl-[acyl-carrier protein] <=> trans-Dodec-2-enoyl-[acp] + H2O (R04965, EC 4.2.1.59). Catalysed by 3-hydroxyacyl-[acyl-carrier protein] dehydratase / trans-2-decenoyl-[acyl-carrier protein] isomerase: fabA; 3-hydroxyacyl-[acyl-carrier-protein] dehydratase: fabZ.
(20) trans-Dodec-2-enoyl-[acp] => Dodecanoyl-[acyl-carrier protein]. Dodecanoyl-[acyl-carrier protein] + NAD+ <=> trans-Dodec-2-enoyl-[acp] + NADH + H+ (R04724, EC 1.3.1.9). Catalysed by enoyl-[acyl-carrier protein] reductase I: HV782_017435. Alternatively: Dodecanoyl-[acyl-carrier protein] + NADP+ <=> trans-Dodec-2-enoyl-[acp] + NADPH + H+ (R04725, EC 1.3.1.10). Catalysed by enoyl-[acyl-carrier protein] reductase I: HV782_017435.
(21) Dodecanoyl-[acyl-carrier protein] + Malonyl-[acyl-carrier protein] => 3-Oxotetradecanoyl-[acp]. Dodecanoyl-[acyl-carrier protein] + Malonyl-[acyl-carrier protein] <=> 3-Oxotetradecanoyl-[acp] + CO2 + Acyl-carrier protein (R04726, EC 2.3.1.179, 2.3.1.41). Catalysed by 3-oxoacyl-[acyl-carrier-protein] synthase I: fabB; 3-oxoacyl-[acyl-carrier-protein] synthase II: HV782_004555, fabF.
(22) 3-Oxotetradecanoyl-[acp] => (3R)-3-Hydroxytetradecanoyl-[acyl-carrier protein]. (3R)-3-Hydroxytetradecanoyl-[acyl-carrier protein] + NADP+ <=> 3-Oxotetradecanoyl-[acp] + NADPH + H+ (R04566, EC 1.1.1.100). Catalysed by 3-oxoacyl-[acyl-carrier protein] reductase: HV782_004270, HV782_004570, HV782_009940, HV782_014665, HV782_015045, fabG, HV782_023050.
(23) (3R)-3-Hydroxytetradecanoyl-[acyl-carrier protein] => trans-Tetradec-2-enoyl-[acp]. (3R)-3-Hydroxytetradecanoyl-[acyl-carrier protein] <=> trans-Tetradec-2-enoyl-[acp] + H2O (R04568, EC 4.2.1.59). Catalysed by 3-hydroxyacyl-[acyl-carrier protein] dehydratase / trans-2-decenoyl-[acyl-carrier protein] isomerase: fabA; 3-hydroxyacyl-[acyl-carrier-protein] dehydratase: fabZ.
(24) trans-Tetradec-2-enoyl-[acp] => Tetradecanoyl-[acp]. Tetradecanoyl-[acp] + NAD+ <=> trans-Tetradec-2-enoyl-[acp] + NADH + H+ (R04966, EC 1.3.1.9). Catalysed by enoyl-[acyl-carrier protein] reductase I: HV782_017435. Alternatively: Tetradecanoyl-[acp] + NADP+ <=> trans-Tetradec-2-enoyl-[acp] + NADPH + H+ (R04967, EC 1.3.1.10). Catalysed by enoyl-[acyl-carrier protein] reductase I: HV782_017435.
(25) Tetradecanoyl-[acp] + Malonyl-[acyl-carrier protein] => 3-Oxohexadecanoyl-[acp]. Tetradecanoyl-[acp] + Malonyl-[acyl-carrier protein] <=> 3-Oxohexadecanoyl-[acp] + CO2 + Acyl-carrier protein (R04968, EC 2.3.1.179, 2.3.1.41). Catalysed by 3-oxoacyl-[acyl-carrier-protein] synthase I: fabB; 3-oxoacyl-[acyl-carrier-protein] synthase II: HV782_004555, fabF.
(26) 3-Oxohexadecanoyl-[acp] => (3R)-3-Hydroxypalmitoyl-[acyl-carrier protein]. (3R)-3-Hydroxypalmitoyl-[acyl-carrier protein] + NADP+ <=> 3-Oxohexadecanoyl-[acp] + NADPH + H+ (R04543, EC 1.1.1.100). Catalysed by 3-oxoacyl-[acyl-carrier protein] reductase: HV782_004270, HV782_004570, HV782_009940, HV782_014665, HV782_015045, fabG, HV782_023050.
(27) (3R)-3-Hydroxypalmitoyl-[acyl-carrier protein] => trans-Hexadec-2-enoyl-[acp]. (3R)-3-Hydroxypalmitoyl-[acyl-carrier protein] <=> trans-Hexadec-2-enoyl-[acp] + H2O (R04544, EC 4.2.1.59). Catalysed by 3-hydroxyacyl-[acyl-carrier protein] dehydratase / trans-2-decenoyl-[acyl-carrier protein] isomerase: fabA; 3-hydroxyacyl-[acyl-carrier-protein] dehydratase: fabZ.
(28) trans-Hexadec-2-enoyl-[acp] => Hexadecanoyl-[acp]. Hexadecanoyl-[acp] + NAD+ <=> trans-Hexadec-2-enoyl-[acp] + NADH + H+ (R04969, EC 1.3.1.9). Catalysed by enoyl-[acyl-carrier protein] reductase I: HV782_017435. Alternatively: Hexadecanoyl-[acp] + NADP+ <=> trans-Hexadec-2-enoyl-[acp] + NADPH + H+ (R04970, EC 1.3.1.10). Catalysed by enoyl-[acyl-carrier protein] reductase I: HV782_017435.

[beta-Oxidation (module M00087, complete in this genome)]
(1) Palmitoyl-CoA => trans-Hexadec-2-enoyl-CoA. Palmitoyl-CoA + FAD <=> trans-Hexadec-2-enoyl-CoA + FADH2 (R01279, EC 1.3.8.7, 1.3.8.8, 1.3.99.-). Catalysed by acyl-CoA dehydrogenase: HV782_010240, HV782_018690; long-chain-acyl-CoA dehydrogenase: HV782_024165; acyl-CoA dehydrogenase: HV782_021335.
(2) trans-Hexadec-2-enoyl-CoA <=> (S)-3-Hydroxyhexadecanoyl-CoA. (S)-3-Hydroxyhexadecanoyl-CoA <=> trans-Hexadec-2-enoyl-CoA + H2O (R04738, EC 4.2.1.17). Catalysed by enoyl-CoA hydratase: HV782_015575; 3-hydroxyacyl-CoA dehydrogenase / enoyl-CoA hydratase / 3-hydroxybutyryl-CoA epimerase: HV782_009780; 3-hydroxyacyl-CoA dehydrogenase / enoyl-CoA hydratase / 3-hydroxybutyryl-CoA epimerase / enoyl-CoA isomerase: fadB (HV782_019835).
(3) (S)-3-Hydroxyhexadecanoyl-CoA <=> 3-Oxopalmitoyl-CoA. (S)-3-Hydroxyhexadecanoyl-CoA + NAD+ <=> 3-Oxopalmitoyl-CoA + NADH + H+ (R04737, EC 1.1.1.35). Catalysed by 3-hydroxyacyl-CoA dehydrogenase / enoyl-CoA hydratase / 3-hydroxybutyryl-CoA epimerase: HV782_009780; 3-hydroxyacyl-CoA dehydrogenase / enoyl-CoA hydratase / 3-hydroxybutyryl-CoA epimerase / enoyl-CoA isomerase: fadB.
(4) 3-Oxopalmitoyl-CoA <=> Tetradecanoyl-CoA + Acetyl-CoA. Tetradecanoyl-CoA + Acetyl-CoA <=> CoA + 3-Oxopalmitoyl-CoA (R03991, EC 2.3.1.16). Catalysed by acetyl-CoA acyltransferase: fadA (HV782_019830), HV782_020910.
(5) Tetradecanoyl-CoA => trans-Tetradec-2-enoyl-CoA. Tetradecanoyl-CoA + FAD <=> trans-Tetradec-2-enoyl-CoA + FADH2 (R03990, EC 1.3.8.7, 1.3.8.8, 1.3.99.-). Catalysed by acyl-CoA dehydrogenase: HV782_010240, HV782_018690; long-chain-acyl-CoA dehydrogenase: HV782_024165; acyl-CoA dehydrogenase: HV782_021335.
(6) trans-Tetradec-2-enoyl-CoA <=> (S)-3-Hydroxytetradecanoyl-CoA. (S)-3-Hydroxytetradecanoyl-CoA <=> trans-Tetradec-2-enoyl-CoA + H2O (R04740, EC 4.2.1.17). Catalysed by enoyl-CoA hydratase: HV782_015575; 3-hydroxyacyl-CoA dehydrogenase / enoyl-CoA hydratase / 3-hydroxybutyryl-CoA epimerase: HV782_009780; 3-hydroxyacyl-CoA dehydrogenase / enoyl-CoA hydratase / 3-hydroxybutyryl-CoA epimerase / enoyl-CoA isomerase: fadB.
(7) (S)-3-Hydroxytetradecanoyl-CoA <=> 3-Oxotetradecanoyl-CoA. (S)-3-Hydroxytetradecanoyl-CoA + NAD+ <=> 3-Oxotetradecanoyl-CoA + NADH (R04739, EC 1.1.1.35). Catalysed by 3-hydroxyacyl-CoA dehydrogenase / enoyl-CoA hydratase / 3-hydroxybutyryl-CoA epimerase: HV782_009780; 3-hydroxyacyl-CoA dehydrogenase / enoyl-CoA hydratase / 3-hydroxybutyryl-CoA epimerase / enoyl-CoA isomerase: fadB.
(8) 3-Oxotetradecanoyl-CoA <=> Lauroyl-CoA + Acetyl-CoA. Lauroyl-CoA + Acetyl-CoA <=> CoA + 3-Oxotetradecanoyl-CoA (R03858, EC 2.3.1.16). Catalysed by acetyl-CoA acyltransferase: fadA, HV782_020910.
(9) Lauroyl-CoA => 2-trans-Dodecenoyl-CoA. Lauroyl-CoA + FAD <=> 2-trans-Dodecenoyl-CoA + FADH2 (R03857, EC 1.3.8.7, 1.3.8.8, 1.3.99.-). Catalysed by acyl-CoA dehydrogenase: HV782_010240, HV782_018690; long-chain-acyl-CoA dehydrogenase: HV782_024165; acyl-CoA dehydrogenase: HV782_021335.
(10) 2-trans-Dodecenoyl-CoA <=> (S)-3-Hydroxydodecanoyl-CoA. (S)-3-Hydroxydodecanoyl-CoA <=> 2-trans-Dodecenoyl-CoA + H2O (R04170, EC 4.2.1.17). Catalysed by enoyl-CoA hydratase: HV782_015575; 3-hydroxyacyl-CoA dehydrogenase / enoyl-CoA hydratase / 3-hydroxybutyryl-CoA epimerase: HV782_009780; 3-hydroxyacyl-CoA dehydrogenase / enoyl-CoA hydratase / 3-hydroxybutyryl-CoA epimerase / enoyl-CoA isomerase: fadB.
(11) (S)-3-Hydroxydodecanoyl-CoA <=> 3-Oxododecanoyl-CoA. (S)-3-Hydroxydodecanoyl-CoA + NAD+ <=> 3-Oxododecanoyl-CoA + NADH + H+ (R04741, EC 1.1.1.35). Catalysed by 3-hydroxyacyl-CoA dehydrogenase / enoyl-CoA hydratase / 3-hydroxybutyryl-CoA epimerase: HV782_009780; 3-hydroxyacyl-CoA dehydrogenase / enoyl-CoA hydratase / 3-hydroxybutyryl-CoA epimerase / enoyl-CoA isomerase: fadB.
(12) 3-Oxododecanoyl-CoA <=> Decanoyl-CoA + Acetyl-CoA. Decanoyl-CoA + Acetyl-CoA <=> CoA + 3-Oxododecanoyl-CoA (R04742, EC 2.3.1.16). Catalysed by acetyl-CoA acyltransferase: fadA, HV782_020910.
(13) Decanoyl-CoA => trans-Dec-2-enoyl-CoA. Decanoyl-CoA + FAD <=> trans-Dec-2-enoyl-CoA + FADH2 (R04754, EC 1.3.8.7, 1.3.8.8, 1.3.99.-). Catalysed by acyl-CoA dehydrogenase: HV782_010240, HV782_018690; long-chain-acyl-CoA dehydrogenase: HV782_024165; acyl-CoA dehydrogenase: HV782_021335.
(14) trans-Dec-2-enoyl-CoA <=> (S)-Hydroxydecanoyl-CoA. (S)-Hydroxydecanoyl-CoA <=> trans-Dec-2-enoyl-CoA + H2O (R04744, EC 4.2.1.17). Catalysed by enoyl-CoA hydratase: HV782_015575; 3-hydroxyacyl-CoA dehydrogenase / enoyl-CoA hydratase / 3-hydroxybutyryl-CoA epimerase: HV782_009780; 3-hydroxyacyl-CoA dehydrogenase / enoyl-CoA hydratase / 3-hydroxybutyryl-CoA epimerase / enoyl-CoA isomerase: fadB.
(15) (S)-Hydroxydecanoyl-CoA <=> 3-Oxodecanoyl-CoA. Reaction R04743. No gene is listed for this step.
(16) 3-Oxodecanoyl-CoA <=> Octanoyl-CoA + Acetyl-CoA. Octanoyl-CoA + Acetyl-CoA <=> CoA + 3-Oxodecanoyl-CoA (R03778, EC 2.3.1.16). Catalysed by acetyl-CoA acyltransferase: fadA, HV782_020910.
(17) Octanoyl-CoA => trans-Oct-2-enoyl-CoA. Octanoyl-CoA + FAD <=> trans-Oct-2-enoyl-CoA + FADH2 (R03777, EC 1.3.8.7, 1.3.8.8, 1.3.99.-). Catalysed by acyl-CoA dehydrogenase: HV782_010240, HV782_018690; long-chain-acyl-CoA dehydrogenase: HV782_024165; acyl-CoA dehydrogenase: HV782_021335.
(18) trans-Oct-2-enoyl-CoA <=> (S)-3-Hydroxyoctanoyl-CoA. (S)-3-Hydroxyoctanoyl-CoA <=> trans-Oct-2-enoyl-CoA + H2O (R04746, EC 4.2.1.17). Catalysed by enoyl-CoA hydratase: HV782_015575; 3-hydroxyacyl-CoA dehydrogenase / enoyl-CoA hydratase / 3-hydroxybutyryl-CoA epimerase: HV782_009780; 3-hydroxyacyl-CoA dehydrogenase / enoyl-CoA hydratase / 3-hydroxybutyryl-CoA epimerase / enoyl-CoA isomerase: fadB.
(19) (S)-3-Hydroxyoctanoyl-CoA <=> 3-Oxooctanoyl-CoA. (S)-3-Hydroxyoctanoyl-CoA + NAD+ <=> 3-Oxooctanoyl-CoA + NADH + H+ (R04745, EC 1.1.1.35). Catalysed by 3-hydroxyacyl-CoA dehydrogenase / enoyl-CoA hydratase / 3-hydroxybutyryl-CoA epimerase: HV782_009780; 3-hydroxyacyl-CoA dehydrogenase / enoyl-CoA hydratase / 3-hydroxybutyryl-CoA epimerase / enoyl-CoA isomerase: fadB.
(20) 3-Oxooctanoyl-CoA <=> Hexanoyl-CoA + Acetyl-CoA. Hexanoyl-CoA + Acetyl-CoA <=> CoA + 3-Oxooctanoyl-CoA (R04747, EC 2.3.1.16). Catalysed by acetyl-CoA acyltransferase: fadA, HV782_020910.
(21) Hexanoyl-CoA => trans-Hex-2-enoyl-CoA. Hexanoyl-CoA + FAD <=> trans-Hex-2-enoyl-CoA + FADH2 (R04751, EC 1.3.8.1, 1.3.8.7, 1.3.8.8, 1.3.99.-). Catalysed by butyryl-CoA dehydrogenase: HV782_015580; acyl-CoA dehydrogenase: HV782_010240, HV782_018690; long-chain-acyl-CoA dehydrogenase: HV782_024165; acyl-CoA dehydrogenase: HV782_021335.
(22) trans-Hex-2-enoyl-CoA <=> (S)-Hydroxyhexanoyl-CoA. (S)-Hydroxyhexanoyl-CoA <=> trans-Hex-2-enoyl-CoA + H2O (R04749, EC 4.2.1.17). Catalysed by enoyl-CoA hydratase: HV782_015575; 3-hydroxyacyl-CoA dehydrogenase / enoyl-CoA hydratase / 3-hydroxybutyryl-CoA epimerase: HV782_009780; 3-hydroxyacyl-CoA dehydrogenase / enoyl-CoA hydratase / 3-hydroxybutyryl-CoA epimerase / enoyl-CoA isomerase: fadB.
(23) (S)-Hydroxyhexanoyl-CoA <=> 3-Oxohexanoyl-CoA. (S)-Hydroxyhexanoyl-CoA + NAD+ <=> 3-Oxohexanoyl-CoA + NADH + H+ (R04748, EC 1.1.1.35). Catalysed by 3-hydroxyacyl-CoA dehydrogenase / enoyl-CoA hydratase / 3-hydroxybutyryl-CoA epimerase: HV782_009780; 3-hydroxyacyl-CoA dehydrogenase / enoyl-CoA hydratase / 3-hydroxybutyryl-CoA epimerase / enoyl-CoA isomerase: fadB.
(24) 3-Oxohexanoyl-CoA <=> Butanoyl-CoA + Acetyl-CoA. Acetyl-CoA + Butanoyl-CoA <=> CoA + 3-Oxohexanoyl-CoA (R01177, EC 2.3.1.16, 2.3.1.9). Catalysed by acetyl-CoA C-acetyltransferase: HV782_004275, HV782_009775, HV782_011700, HV782_015585; acetyl-CoA acyltransferase: fadA, HV782_020910.
(25) Butanoyl-CoA <=> Crotonoyl-CoA. Butanoyl-CoA + FAD <=> FADH2 + Crotonoyl-CoA (R01175, EC 1.3.8.1, 1.3.8.7, 1.3.99.-). Catalysed by butyryl-CoA dehydrogenase: HV782_015580; acyl-CoA dehydrogenase: HV782_010240, HV782_018690; acyl-CoA dehydrogenase: HV782_021335.
(26) Crotonoyl-CoA <=> (S)-3-Hydroxybutanoyl-CoA. (S)-3-Hydroxybutanoyl-CoA <=> Crotonoyl-CoA + H2O (R03026, EC 4.2.1.17). Catalysed by enoyl-CoA hydratase: HV782_015575; 3-hydroxyacyl-CoA dehydrogenase / enoyl-CoA hydratase / 3-hydroxybutyryl-CoA epimerase: HV782_009780; 3-hydroxyacyl-CoA dehydrogenase / enoyl-CoA hydratase / 3-hydroxybutyryl-CoA epimerase / enoyl-CoA isomerase: fadB.
(27) (S)-3-Hydroxybutanoyl-CoA <=> Acetoacetyl-CoA. (S)-3-Hydroxybutanoyl-CoA + NAD+ <=> Acetoacetyl-CoA + NADH + H+ (R01975, EC 1.1.1.35). Catalysed by 3-hydroxyacyl-CoA dehydrogenase / enoyl-CoA hydratase / 3-hydroxybutyryl-CoA epimerase: HV782_009780; 3-hydroxyacyl-CoA dehydrogenase / enoyl-CoA hydratase / 3-hydroxybutyryl-CoA epimerase / enoyl-CoA isomerase: fadB.
(28) Acetoacetyl-CoA <=> Acetyl-CoA. 2 Acetyl-CoA <=> CoA + Acetoacetyl-CoA (R00238, EC 2.3.1.16, 2.3.1.9). Catalysed by acetyl-CoA C-acetyltransferase: HV782_004275, HV782_009775, HV782_011700, HV782_015585; acetyl-CoA acyltransferase: fadA, HV782_020910.

[Fatty acid biosynthesis, initiation (module M00082, complete in this genome)]
(1) Acetyl-CoA => Malonyl-CoA. ATP + Acetyl-CoA + HCO3- <=> ADP + Orthophosphate + Malonyl-CoA (R00742, EC 6.4.1.2). Catalysed by acetyl-CoA carboxylase, biotin carboxylase subunit: accC (HV782_004090); acetyl-CoA carboxylase carboxyl transferase subunit alpha: HV782_006655; acetyl-CoA carboxylase carboxyl transferase subunit beta: accD (HV782_010745); acetyl-CoA carboxylase biotin carboxyl carrier protein: accB (HV782_004095).
(2) Malonyl-CoA => Malonyl-[acyl-carrier protein]. Malonyl-CoA + Acyl-carrier protein <=> CoA + Malonyl-[acyl-carrier protein] (R01626, EC 2.3.1.39). Catalysed by [acyl-carrier-protein] S-malonyltransferase: fabD (HV782_021205).
(3) From the substrate of step 1: Acetyl-CoA => Acetyl-[acyl-carrier protein]. Reaction R01624. No gene is listed for this step.
(4) Acetyl-[acyl-carrier protein] + Malonyl-[acyl-carrier protein] => Acetoacetyl-[acp]. Reaction R04355 (fabB, HV782_004555, fabF), as in step 1 of module M00083.
  Alternative to steps 3-4: Acetyl-CoA + Malonyl-[acyl-carrier protein] => Acetoacetyl-[acp]. Acetyl-CoA + Malonyl-[acyl-carrier protein] <=> Acetoacetyl-[acp] + CoA + CO2 (R10707, EC 2.3.1.180). Catalysed by 3-oxoacyl-[acyl-carrier-protein] synthase III: HV782_008640.

[Further reactions]
  Hexadecanoic acid => Palmitoyl-CoA. ATP + Hexadecanoic acid + CoA <=> AMP + Palmitoyl-CoA + Diphosphate (R01280, EC 6.2.1.3). Catalysed by long-chain-fatty-acid---CoA ligase: HV782_021475, fadD1 (HV782_022235), fadD2 (HV782_022240).
  Hexadecanoyl-[acp] => 3-Oxostearoyl-[acp]. Hexadecanoyl-[acp] + Malonyl-[acyl-carrier protein] <=> 3-Oxostearoyl-[acp] + Acyl-carrier protein + CO2 (R07762, EC 2.3.1.179, 2.3.1.41). Catalysed by 3-oxoacyl-[acyl-carrier-protein] synthase I: fabB; 3-oxoacyl-[acyl-carrier-protein] synthase II: HV782_004555, fabF.
  3-Oxostearoyl-[acp] => (3R)-3-Hydroxyoctadecanoyl-[acyl-carrier protein]. 3-Oxostearoyl-[acp] + NADPH + H+ <=> (3R)-3-Hydroxyoctadecanoyl-[acyl-carrier protein] + NADP+ (R07763, EC 1.1.1.100). Catalysed by 3-oxoacyl-[acyl-carrier protein] reductase: HV782_004270, HV782_004570, HV782_009940, HV782_014665, HV782_015045, fabG, HV782_023050.
  (3R)-3-Hydroxyoctadecanoyl-[acyl-carrier protein] => (2E)-Octadecenoyl-[acp]. (3R)-3-Hydroxyoctadecanoyl-[acyl-carrier protein] <=> (2E)-Octadecenoyl-[acp] + H2O (R07764, EC 2.3.1.-, 4.2.1.-). Catalysed by 3-hydroxyacyl-[acyl-carrier-protein] dehydratase: fabZ.
  (2E)-Octadecenoyl-[acp] => Octadecanoyl-[acyl-carrier protein]. (2E)-Octadecenoyl-[acp] + NADH + H+ <=> Octadecanoyl-[acyl-carrier protein] + NAD+ (R07765, EC 1.3.1.9). Catalysed by enoyl-[acyl-carrier protein] reductase I: HV782_017435.
  Links Stearoyl-CoA and Oleoyl-CoA. Stearoyl-CoA + 2 Ferrocytochrome b5 + Oxygen + 2 H+ <=> Oleoyl-CoA + 2 Ferricytochrome b5 + 2 H2O (R02222, EC 1.14.19.1). Catalysed by stearoyl-CoA desaturase (Delta-9 desaturase): HV782_002005.

[Modules complete in this genome]
  beta-Oxidation, acyl-CoA synthesis (M00086)
  Fatty acid biosynthesis, initiation (M00082)
  Fatty acid biosynthesis, elongation (M00083)
  beta-Oxidation (M00087)
